Peptidoglycan biosynthesis in Leuconostoc gasicomitatum (strain DSM 15947 / CECT 5767 / JCM 12535 / LMG 18811 / TB1-10)
Subsystem of Path2Models BMID000000140265, a genome-scale metabolic model of Leuconostoc gasicomitatum (strain DSM 15947 / CECT 5767 / JCM 12535 / LMG 18811 / TB1-10). It holds 16 reactions and 24 genes.
The model assigns no subsystems; reactions are grouped by the KEGG pathway of their KEGG reaction, so a group may be only a fragment of its pathway. Arrows are two-way because the pipeline did not curate directions.

- H(+) + UDP-N-acetylmuramoyl-L-alanyl-D-glutamyl-6-carboxy-L-lysyl-D-alanyl-D-alanine + ADP + phosphate <=> UDP-N-acetylmuramoyl-L-alanyl-D-gamma-glutamyl-meso-2,6-diaminoheptanedioate(4-) + ATP + D-alanyl-D-alanine in the intracellular. UDP-N-acetylmuramoyl-L-alanyl-D-glutamyl-meso-2,6-diaminoheptanedioate:D-alanyl-D-alanine ligase(ADP-forming) (EC 6.3.2.10, 6.3.2.15), encoded by LEGAS_RS07170 [LEGAS_1441] or MetaCyc_GHH1_1515_MONOMER.
- H(+) + D-alanyl-D-alanine + ADP + phosphate <=> 2 D-alanine zwitterion + ATP in the intracellular. D-alanine:D-alanine ligase (ADP-forming) (EC 6.3.2.4), encoded by LEGAS_RS01700 [LEGAS_0344] or MetaCyc_GHH1_1182_MONOMER.
- H(+) + ADP + UDP-N-acetyl-alpha-D-muramoyl-L-alanyl-gamma-D-glutamyl-L-lysyl-D-alanyl-D-alanine + phosphate <=> ATP + D-alanyl-D-alanine + UDP-N-acetylmuramoyl-L-alanyl-D-gamma-glutamyl-L-lysine(3-) in the intracellular. UDP-N-acetylmuramoyl-L-alanyl-D-glutamyl-L-lysine:alanyl-D-alanine ligase (ADP-forming) (EC 6.3.2.10), encoded by LEGAS_RS07170 [LEGAS_1441].
- H(+) + ADP + UDP-N-acetylmuramoyl-L-alanyl-D-gamma-glutamyl-L-lysine(3-) + phosphate <=> ATP + L-lysinium(1+) + UDP-N-acetylmuramoyl-L-alanyl-D-glutamate(4-) in the intracellular. UDP-N-acetylmuramoyl-L-alanyl-D-glutamate:L-lysine gamma-ligase (ADP-forming) (EC 6.3.2.7), encoded by MetaCyc_GHH1_1513_MONOMER or MetaCyc_GHH1_1514_MONOMER.
- H(+) + UDP-N-acetylmuramoyl-L-alanyl-D-gamma-glutamyl-meso-2,6-diaminoheptanedioate(4-) + ADP + phosphate <=> ATP + meso-2,6-diaminopimelic acid dizwitterion + UDP-N-acetylmuramoyl-L-alanyl-D-glutamate(4-) in the intracellular. UDP-N-acetylmuramoyl-L-alanyl-D-glutamate:(L)-meso-2,6-diaminoheptanedioate gamma-ligase (ADP-forming) (EC 6.3.2.13), encoded by LEGAS_RS01935 [LEGAS_0391] or murE [LEGAS_0858] or MetaCyc_GHH1_1513_MONOMER.
- H(+) + ADP + phosphate + UDP-N-acetylmuramoyl-L-alanyl-D-glutamate(4-) <=> UDP-N-acetylmuramoyl-L-alaninate(3-) + ATP + D-glutamate in the intracellular. UDP-N-acetylmuramoyl-L-alanine:D-glutamate ligase(ADP-forming) (EC 6.3.2.9), encoded by murD [LEGAS_1273] or MetaCyc_GHH1_1512_MONOMER.
- H(+) + UDP-N-acetylmuramoyl-L-alaninate(3-) + ADP + phosphate <=> ATP + L-alanine zwitterion + UDP-N-acetyl-alpha-D-muramate in the intracellular. UDP-N-acetylmuramate:L-alanine ligase (ADP-forming) (EC 6.3.2.8), encoded by murC [LEGAS_0769] or MetaCyc_GHH1_1511_MONOMER or MetaCyc_GHH1_1517_MONOMER.
- H(+) + NADH(2-) + UDP-N-acetyl-3-O-(1-carboxylatovinyl)-alpha-D-glucosamine <=> UDP-N-acetyl-alpha-D-muramate + NAD(+) in the intracellular. UDP-N-acetylmuramate:NADP+ oxidoreductase (EC 1.1.1.158), encoded by murB [LEGAS_0603].
- H(+) + UDP-N-acetyl-3-O-(1-carboxylatovinyl)-alpha-D-glucosamine + NADPH <=> NADP(+) + UDP-N-acetyl-alpha-D-muramate in the intracellular. UDP-N-acetylmuramate:NADP+ oxidoreductase (EC 1.1.1.158), encoded by murB [LEGAS_0603] or MetaCyc_GHH1_1510_MONOMER.
- H2O + Undecaprenyl diphosphate <=> H(+) + ditrans,octacis-undecaprenyl phosphate + phosphate in the intracellular. undecaprenyl-diphosphate phosphohydrolase (EC 3.6.1.27), encoded by LEGAS_RS08970 [LEGAS_1775] or MetaCyc_GHH1_930_MONOMER.
- undecaprenyldiphosphonato-N-acetylmuramoyl-L-alanyl-D-gamma-glutamyl-L-lysyl-D-alanyl-D-alanine + UMP(2-) <=> UDP-N-acetyl-alpha-D-muramoyl-L-alanyl-gamma-D-glutamyl-L-lysyl-D-alanyl-D-alanine + ditrans,octacis-undecaprenyl phosphate in the intracellular. UDPMurAc(oyl-L-Ala-D-gamma-Glu-L-Lys-D-Ala-D-Ala):undecaprenyl-phosphate phospho-N-acetylmuramoyl-pentapeptide-transferase (EC 2.7.8.13), encoded by mraY [LEGAS_1274].
- UDP-N-acetylmuramoyl-L-alanyl-D-glutamyl-6-carboxy-L-lysyl-D-alanyl-D-alanine + ditrans,octacis-undecaprenyl phosphate <=> N-acetylmuramoyl-L-alanyl-D-glutamyl-meso-2,6-diaminopimelyl-D-alanyl-D-alanine-diphosphoundecaprenol + UMP(2-) in the intracellular. UDP-N-acetylmuramoyl-L-alanyl-gamma-D-glutamyl-meso-2,6-diaminopimeloyl-D-alanyl-D-alanine:undecaprenyl-phosphate phospho-N-acetylmuramoyl-pentapeptide-transferase (EC 2.7.8.13), encoded by mraY [LEGAS_1274] or MetaCyc_GHH1_1495_MONOMER.
- H(+) + N-acetylmuramoyl-L-alanyl-D-glutamyl-meso-2,6-diaminopimelyl-D-alanyl-D-alanine-diphosphoundecaprenyl-N-acetylglucosamine + UDP <=> N-acetylmuramoyl-L-alanyl-D-glutamyl-meso-2,6-diaminopimelyl-D-alanyl-D-alanine-diphosphoundecaprenol + UDP-N-acetyl-alpha-D-glucosamine(2-) in the intracellular. UDP-N-acetyl-D-glucosamine:undecaprenyl-diphospho-N-acetylmuramoyl-L-alanyl-gamma-D-glutamyl-meso-2,6-diaminopimeloyl-D-alanyl-D-alanine 4-beta-N-acetylglucosaminlytransferase (EC 2.4.1.227), encoded by murG [LEGAS_1272] or MetaCyc_GHH1_1516_MONOMER.
- UDP-N-acetyl-alpha-D-glucosamine(2-) + phosphoenolpyruvate <=> UDP-N-acetyl-3-O-(1-carboxylatovinyl)-alpha-D-glucosamine + phosphate in the intracellular. Phosphoenolpyruvate:UDP-N-acetyl-D-glucosamine 1-carboxyvinyl-transferase (EC 2.5.1.7), encoded by LEGAS_RS07185 [LEGAS_1444] or MetaCyc_GHH1_1509_MONOMER.
- H(+) + undecaprenyldiphosphonato-N-acetyl-(N-acetylglucosaminyl)muramoyl-L-alanyl-gamma-D-glutamyl-L-lysyl-D-alanyl-D-alanine + UDP <=> undecaprenyldiphosphonato-N-acetylmuramoyl-L-alanyl-D-gamma-glutamyl-L-lysyl-D-alanyl-D-alanine + UDP-N-acetyl-alpha-D-glucosamine(2-) in the intracellular. UDP-N-acetyl-D-glucosamine:N-acetyl-alpha-D-muramyl(oyl-L-Ala-gamma-D-Glu-L-Lys-D-Ala-D-Ala)-diphosphoundecaprenol 4-beta-N-acetylglucosaminlytransferase (EC 2.4.1.227), encoded by murG [LEGAS_1272] or MetaCyc_GHH1_1516_MONOMER.
- Undecaprenyl-diphospho-N-acetylmuramoyl-(N-acetylglucosamine)-L-alanyl-gamma-D-glutamyl-L-lysyl-(L-alanyl-L-alanyl)-D-alanyl-D-alanine + tRNA(Ala) <=> Undecaprenyl-diphospho-N-acetylmuramoyl-(N-acetylglucosamine)-L-alanyl-gamma-D-glutamyl-L-lysyl-(L-alanyl)-D-alanyl-D-alanine + Ala-tRNA(Ala) in the intracellular. L-alanyl-tRNA:undecaprenyl-diphospho-N-acetylmuramoyl-(N-acetylglucosamine)-L-alanyl-gamma-D-glutamyl-L-lysyl-(L-alanyl)-D-alanyl-D-alanine alanyltransferase (EC 2.3.2.-), encoded by LEGAS_RS08180 [LEGAS_1646].

Genes: LEGAS_RS07170, MetaCyc_GHH1_1515_MONOMER, LEGAS_RS01935, murE, MetaCyc_GHH1_1513_MONOMER, murC, MetaCyc_GHH1_1511_MONOMER, MetaCyc_GHH1_1517_MONOMER, murD, MetaCyc_GHH1_1512_MONOMER, LEGAS_RS01700, MetaCyc_GHH1_1182_MONOMER, LEGAS_RS07185, MetaCyc_GHH1_1509_MONOMER, murB, MetaCyc_GHH1_1510_MONOMER, LEGAS_RS08970, MetaCyc_GHH1_930_MONOMER, murG, MetaCyc_GHH1_1516_MONOMER, mraY, MetaCyc_GHH1_1495_MONOMER, LEGAS_RS08180, MetaCyc_GHH1_1514_MONOMER